The Consensus Genome-Scale Metabolic Model of Yeast (hongzhonglu/digital_cell_course): One carbon pool by folate
Organism: Saccharomyces cerevisiae S288C
7 reactions and 4 genes.

- 5,10-methylenetetrahydrofolate + H+ + NADPH -> 5-methyltetrahydrofolate + NADP(+) in the cytoplasm. 5,10-methylenetetrahydrofolate reductase (NADPH) (EC 1.5.1.20), encoded by MET13 or MET12. PMID 21623372. model.S(601,63) curated (PR #222)
- 5,10-methylenetetrahydrofolate + NADP(+) <-> 5,10-methenyl-THF + NADPH in the cytoplasm. methylenetetrahydrofolate dehydrogenase (NADP) (EC 1.5.1.5, 3.5.4.9, 6.3.4.3), encoded by ADE3.
- 5,10-methenyl-THF + H2O <-> 10-formyl-THF + H+ in the cytoplasm. methenyltetrahydrofolate cyclohydrolase (EC 1.5.1.5, 3.5.4.9, 6.3.4.3), encoded by ADE3.
- ATP + formate + THF <-> 10-formyl-THF + ADP + phosphate in the cytoplasm. formate-tetrahydrofolate ligase (EC 1.5.1.5, 3.5.4.9, 6.3.4.3), encoded by ADE3. PMID 10871621, 1916088, 8852837.
- ATP + formate + THF <-> 10-formyl-THF + ADP + phosphate in the mitochondrion. formate-tetrahydrofolate ligase (EC 1.5.1.5, 3.5.4.9, 6.3.4.3), encoded by MIS1. PMID 10871621, 1916088, 8852837.
- 5,10-methenyl-THF + H2O <-> 10-formyl-THF + H+ in the mitochondrion. methenyltetrahydrifikate cyclohydrolase (EC 1.5.1.5, 3.5.4.9, 6.3.4.3), encoded by MIS1.
- 5,10-methylenetetrahydrofolate + NADP(+) <-> 5,10-methenyl-THF + NADPH in the mitochondrion. methylenetetrahydrofolate dehydrogenase (NADP) (EC 1.5.1.5, 3.5.4.9, 6.3.4.3), encoded by MIS1. PMID 10871621, 1916088, 8852837.